One carbon pool by folate in Streptococcus pneumoniae SPNA45
Subsystem of Path2Models BMID000000142491, a genome-scale metabolic model of Streptococcus pneumoniae SPNA45. It holds 22 reactions and 10 genes.
The model assigns no subsystems; reactions are grouped by the KEGG pathway of their KEGG reaction, so a group may be only a fragment of its pathway. Arrows are two-way because the pipeline did not curate directions.

- (6R)-5,10-methylenetetrahydrofolate + dUMP <-> dTMP + dihydrofolate(2-) in the intracellular. 5,10-Methylenetetrahydrofolate:dUMP C-methyltransferase (EC 2.1.1.45), encoded by SPNA45_01010. KEGG R02101.
- H(+) + NADH(2-) + dihydrofolate(2-) <-> (6S)-5,6,7,8-tetrahydrofolate + NAD(+) in the intracellular. 5,6,7,8-tetrahydrofolate:NAD+ oxidoreductase (EC 1.5.1.3), encoded by SPNA45_00651. KEGG R00936.
- H(+) + NADH(2-) + folate <-> dihydrofolate(2-) + NAD(+) in the intracellular. dihydrofolate:NAD+ oxidoreductase (EC 1.5.1.3), encoded by SPNA45_00651. KEGG R02235.
- H(+) + dihydrofolate(2-) + NADPH <-> NADP(+) + (6S)-5,6,7,8-tetrahydrofolate in the intracellular. 5,6,7,8-tetrahydrofolate:NADP+ oxidoreductase (EC 1.5.1.3), encoded by SPNA45_00651. KEGG R00939.
- H(+) + NADPH + folate <-> dihydrofolate(2-) + NADP(+) in the intracellular. dihydrofolate:NADP+ oxidoreductase (EC 1.5.1.3), encoded by SPNA45_00651. KEGG R02236.
- H(+) + (6R)-5,10-methylenetetrahydrofolate + NADPH <-> 5-methyltetrahydrofolate(2-) + NADP(+) in the intracellular. 5-methyltetrahydrofolate:NADP+ oxidoreductase (EC 1.5.1.20, 1.7.99.5), encoded by SPNA45_01512. KEGG R01224.
- H(+) + NADH(2-) + (6R)-5,10-methylenetetrahydrofolate <-> 5-methyltetrahydrofolate(2-) + NAD(+) in the intracellular. 5-methyltetrahydrofolate:NAD+ oxidoreductase (EC 1.5.1.20), encoded by SPNA45_01512. KEGG R07168.
- L-methionine zwitterion + (6S)-5,6,7,8-tetrahydrofolate <-> homocysteine zwitterion + 5-methyltetrahydrofolate(2-) in the intracellular. 5-Methyltetrahydrofolate:L-homocysteine S-methyltransferase (EC 2.1.1.13, 2.1.1.14), encoded by SPNA45_01513. KEGG R00946.
- 2 H(+) + 2 reduced ferredoxin + (6R)-5,10-methylenetetrahydrofolate <-> 2 oxidized ferredoxin + 5-methyltetrahydrofolate(2-) in the intracellular. 5-methyltetrahydrofolate:ferredoxin oxidoreductase (EC 1.5.7.1), encoded by SPNA45_01512. KEGG R01217.
- 2 H(+) + 2 NADH(2-) + folate <-> (6S)-5,6,7,8-tetrahydrofolate + 2 NAD(+) in the intracellular. 5,6,7,8-tetrahydrofolate:NAD+ oxidoreductase (EC 1.5.1.3), encoded by SPNA45_00651. KEGG R00937.
- (6R)-5,10-methylenetetrahydrofolate + NAD(+) <-> NADH(2-) + (6R)-5,10-methenyltetrahydrofolate in the intracellular. 5,10-methylenetetrahydrofolate:NAD+ oxidoreductase (EC 1.5.1.15, 1.5.1.5), encoded by SPNA45_01140. KEGG R01218.
- H2O + N(1)-(5-phospho-D-ribosyl)glycinamide(1-) + (6R)-5,10-methenyltetrahydrofolate <-> 2 H(+) + N(2)-formyl-N(1)-(5-phospho-D-ribosyl)glycinamide(2-) + (6S)-5,6,7,8-tetrahydrofolate in the intracellular. R04326 (EC 2.1.2.2), encoded by SPNA45_01978. KEGG R04326.
- H(+) + N(2)-formyl-N(1)-(5-phospho-D-ribosyl)glycinamide(2-) + (6S)-5,6,7,8-tetrahydrofolate <-> 10-formyltetrahydrofolate(2-) + N(1)-(5-phospho-D-ribosyl)glycinamide(1-) in the intracellular. 10-Formyltetrahydrofolate:5'-phosphoribosylglycinamide formyltransferase (EC 2.1.2.2), encoded by SPNA45_01978 or SPNA45_00959 or SPNA45_01976. KEGG R04325.
- 10-formyltetrahydrofolate(2-) + 5-amino-1-(5-phospho-D-ribosyl)imidazole-4-carboxamide(2-) <-> 5-formamido-1-(5-phospho-D-ribosyl)imidazole-4-carboxamide(2-) + (6S)-5,6,7,8-tetrahydrofolate in the intracellular. 10-Formyltetrahydrofolate:5'-phosphoribosyl-5-amino-4-imidazolecarboxamide formyltransferase (EC 2.1.2.3), encoded by SPNA45_01976 or SPNA45_00959 or SPNA45_01978. KEGG R04560.
- (6R)-5,10-methylenetetrahydrofolate + H2O + glycine <-> L-serine + (6S)-5,6,7,8-tetrahydrofolate in the intracellular. 5,10-Methylenetetrahydrofolate:glycine hydroxymethyltransferase (EC 2.1.2.1), encoded by SPNA45_01319. KEGG R00945.
- (6S)-5,6,7,8-tetrahydrofolate + N-formylmethionyl-tRNA(fMet) <-> 10-formyltetrahydrofolate(2-) + Met-tRNA(Met) in the intracellular. 10-Formyltetrahydrofolate:L-methionyl-tRNA N-formyltransferase (EC 2.1.2.9), encoded by SPNA45_00509. KEGG R03940.
- H2O + (6R)-5,10-methenyltetrahydrofolate <-> H(+) + 10-formyltetrahydrofolate(2-) in the intracellular. 5,10-Methenyltetrahydrofolate 5-hydrolase (decyclizing) (EC 3.5.4.9, 6.3.4.3), encoded by SPNA45_01140. KEGG R01655.
- ATP + formate + (6S)-5,6,7,8-tetrahydrofolate <-> 10-formyltetrahydrofolate(2-) + ADP + phosphate in the intracellular. Formate:tetrahydrofolate ligase (ADP-forming) (EC 3.5.4.9, 6.3.4.3), encoded by SPNA45_00959 or SPNA45_01976 or SPNA45_01978. KEGG R00943.
- 2 H(+) + 2 NADPH + folate <-> 2 NADP(+) + (6S)-5,6,7,8-tetrahydrofolate in the intracellular. 5,6,7,8-tetrahydrofolate:NADP+ oxidoreductase (EC 1.5.1.3), encoded by SPNA45_00651. KEGG R00940.
- (6R)-5,10-methylenetetrahydrofolate + NADP(+) <-> (6R)-5,10-methenyltetrahydrofolate + NADPH in the intracellular. 5,10-methylenetetrahydrofolate:NADP+ oxidoreductase (EC 1.5.1.5), encoded by SPNA45_01140. KEGG R01220.
- D-alanine zwitterion + (6R)-5,10-methylenetetrahydrofolate + H2O <-> 2-methylserine zwitterion + (6S)-5,6,7,8-tetrahydrofolate in the intracellular. 5,10-Methylenetetrahydrofolate:D-alanine 2-hydroxymethyltransferase (EC 2.1.2.7), encoded by SPNA45_01319. KEGG R01225.
- NH4(+) + dihydrolipoylprotein + (6R)-5,10-methylenetetrahydrofolate <-> (6S)-5,6,7,8-tetrahydrofolate + S(8)-aminomethyldihydrolipoylprotein in the intracellular. S-aminomethyldihydrolipoylprotein:(6S)-tetrahydrofolate aminomethyltransferase (ammonia-forming) (EC 2.1.2.10), encoded by SPNA45_01319. KEGG R04125.

Genes: SPNA45_01978, SPNA45_00959, SPNA45_01976, SPNA45_01010, SPNA45_01319, SPNA45_00651, SPNA45_01512, SPNA45_01140, SPNA45_00509, SPNA45_01513